Histidine metabolism in Myroides profundi
Subsystem of KBase model GCF_000833025.1, a genome-scale metabolic model of Myroides profundi. It holds 15 reactions and 14 genes.
The model file names no subsystems; reactions are grouped by the subsystem or pathway that their identifiers have in BiGG, VMH, KEGG or MetaCyc, so a group may be only a fragment of its pathway.

- 2-Oxoglutarate + L-histidinol-phosphate <=> L-Glutamate + imidazole acetol-phosphate in the cytosol. 5-Amino-2-oxopentanoate:2-oxoglutarate aminotransferase (EC 2.6.1.9), encoded by MPR_RS12660 and MPR_RS17230. KEGG R03243.
- L-Glutamate + Formamide => H2O + N-Formimino-L-glutamate in the cytosol. N-Formimino-L-glutamate formiminohydrolase (EC 3.5.3.8), encoded by MPR_RS08310. KEGG R02285.
- ATP + PRPP => PPi + H+ + Phosphoribosyl-ATP in the cytosol. 1-(5-phospho-D-ribosyl)-ATP:diphosphate phospho-alpha-D-ribosyl-transferase (EC 2.4.2.17), encoded by MPR_RS12670. KEGG R01071.
- H2O + Phosphoribosyl-ATP => PPi + 2 H+ + Phosphoribosyl-AMP in the cytosol. Phosphoribosyl-ATP pyrophosphohydrolase (EC 3.6.1.31), encoded by MPR_RS12635. KEGG R04035.
- H2O + Phosphoribosyl-AMP <=> phosphoribosylformiminoaicar-phosphate in the cytosol. 1-(5-phospho-D-ribosyl)-AMP 1,6-hydrolase (EC 3.5.4.19), encoded by MPR_RS12635. KEGG R04037.
- H+ + phosphoribosylformiminoaicar-phosphate <=> phosphoribulosylformimino-AICAR-phosphate in the cytosol. N-(5'-Phospho-D-ribosylformimino)-5-amino-1- (5''-phospho-D-ribosyl)-4-imidazolecarboxamide ketol-isomerase (EC 5.3.1.16), encoded by MPR_RS12645. KEGG R04640.
- L-Glutamine + phosphoribulosylformimino-AICAR-phosphate => L-Glutamate + 2 H+ + D-erythro-imidazol-glycerol-phosphate + AICAR in the cytosol. Imidazole-glycerol-3-phosphate synthase (EC 2.4.2.-, 4.1.3.-, 4.3.2.10), encoded by MPR_RS12650 and MPR_RS12640. KEGG R04558.
- D-erythro-imidazol-glycerol-phosphate => H2O + imidazole acetol-phosphate in the cytosol. D-erythro-1-(Imidazol-4-yl)glycerol 3-phosphate hydro-lyase (EC 4.2.1.19), encoded by MPR_RS12655. KEGG R03457.
- H2O + L-histidinol-phosphate => Phosphate + L-Histidinol in the cytosol. L-Histidinol-phosphate phosphohydrolase (EC 3.1.3.15), encoded by MPR_RS12655. KEGG R03013.
- NAD + L-Histidinol <=> NADH + H+ + L-Histidinal in the cytosol. L-Histidinol:NAD+ oxidoreductase (EC 1.1.1.23), encoded by MPR_RS12665. KEGG R03012.
- H2O + NAD + L-Histidinal => NADH + 2 H+ + L-Histidine in the cytosol. L-Histidinal:NAD+ oxidoreductase (EC 1.1.1.23), encoded by MPR_RS12665. KEGG R01163.
- L-Histidine => NH3 + Urocanate in the cytosol. L-histidine ammonia-lyase (urocanate-forming) (EC 4.3.1.3), encoded by MPR_RS08495. KEGG R01168.
- H+ + 4-Imidazolone-5-propanoate <=> H2O + Urocanate in the cytosol. 4,5-Dihydro-4-oxo-5-imidazolepropanoate hydro-lyase (EC 4.2.1.49), encoded by MPR_RS16035. KEGG R02914.
- H2O + H+ + 4-Imidazolone-5-propanoate => N-Formimino-L-glutamate in the cytosol. 4-imidazolone-5-propanoate amidohydrolase (EC 3.5.2.7), encoded by MPR_RS08315. KEGG R02288.
- H2O + NAD + Imidazole acetaldehyde => NADH + 2 H+ + 4-Imidazoleacetate in the cytosol. Imidazole acetaldehyde:NAD+ oxidoreductase (EC 1.2.1.3), encoded by MPR_RS07325. KEGG R04065.